Anthocyanin biosynthesis in Ligilactobacillus agilis
Subsystem of Lactobacillus agilis strain Marseille (Tjmoutinho/Lactobacillus), a genome-scale metabolic model of Ligilactobacillus agilis. It holds 6 reactions and 1 gene.
The model file names no subsystems; reactions are grouped by the subsystem or pathway that their identifiers have in BiGG, VMH, KEGG or MetaCyc, so a group may be only a fragment of its pathway.

- 4-Coumaroyl-CoA + Pelargonin <=> CoA + Pelargonidin 3-O-beta-D-glucoside 5-O-(6-coumaroyl-beta-D-glucoside) in the cytosol. hydroxycinnamoyl-CoA:anthocyanidin 3,5-diglucoside 5-O-glucoside-6'''-O-hydroxycinnamoyltransferase (EC 2.3.1.153), encoded by 1601_._5_._peg_._230.
- Caffeoyl-CoA + Cyanin <=> CoA + Cyanidin 3-glucoside 5-caffeoylglucoside in the cytosol. hydroxycinnamoyl-CoA:anthocyanidin 3,5-diglucoside 5-O-glucoside-6'''-O-hydroxycinnamoyltransferase (EC 2.3.1.153), encoded by 1601_._5_._peg_._230.
- Caffeoyl-CoA + Delphin <=> CoA + Delphinidin 3-glucoside 5-caffoyl-glucoside in the cytosol. hydroxycinnamoyl-CoA:anthocyanidin 3,5-diglucoside 5-O-glucoside-6'''-O-hydroxycinnamoyltransferase (EC 2.3.1.153), encoded by 1601_._5_._peg_._230.
- 4-Coumaroyl-CoA + Delphin <=> CoA + Delphinidin 3-O-beta-D-glucoside 5-O-(6-coumaroyl-beta-D-glucoside) in the cytosol. hydroxycinnamoyl-CoA:anthocyanidin 3,5-diglucoside 5-O-glucoside-6'''-O-hydroxycinnamoyltransferase (EC 2.3.1.153), encoded by 1601_._5_._peg_._230.
- Caffeoyl-CoA + Pelargonin <=> CoA + Pelargonidin 3-glucoside 5-caffeoylglucoside in the cytosol. hydroxycinnamoyl-CoA:anthocyanidin 3,5-diglucoside 5-O-glucoside-6'''-O-hydroxycinnamoyltransferase (EC 2.3.1.153), encoded by 1601_._5_._peg_._230.
- 4-Coumaroyl-CoA + Cyanin <=> CoA + Cyanidin 3-O-beta-D-glucoside 5-O-(6-coumaroyl-beta-D-glucoside) in the cytosol. hydroxycinnamoyl-CoA:anthocyanidin 3,5-diglucoside 5-O-glucoside-6'''-O-hydroxycinnamoyltransferase (EC 2.3.1.153), encoded by 1601_._5_._peg_._230.